Rhodopseudomonas palustris CGA009 (jmcamza/biotech-strains-gems): Folate Metabolism
Organism: Rhodopseudomonas palustris CGA009
14 reactions and 12 genes.
The model file names no subsystems; reactions are grouped by the subsystem or pathway that their identifiers have in BiGG, VMH, KEGG or MetaCyc, so a group may be only a fragment of its pathway.

1. Alkaline phosphatase  Dihydroneopterin, EC 3.1.3.1
   2-Amino-4-hydroxy-6-(erythro-1,2,3-trihydroxypropyl)dihydropteridine triphosphate + 3 H2O -> Dihydroneopterin + 2 H+ + 3 Phosphate  (cytosol)
   Genes: I8G32_RS02035 [WP_011155959_1]

2. Folate reductase, EC 1.5.1.3
   NADPH + Folate -> 7,8-Dihydrofolate + NADP+  (cytosol)
   Genes: WP_011159032.1

3. Glycolaldehyde dehydrogenase, EC 1.2.1.21
   Glycolaldehyde + H2O + NAD+ -> Glycolate + 2 H+ + NADH  (cytosol)
   Genes: I8G32_RS00575 [WP_011155683_1]

4. 2-amino-4-hydroxy-6-hydroxymethyldihydropteridine diphosphokinase
   ATP + 2 Amino 4 hydroxy 6 hydroxymethyl 7 8 dihydropteridine -> AMP + H+ + 2 Amino 4 hydroxy 6 hydroxymethyl 7 8 dihydropteridine diphosphate C7H8N5O8P2  (cytosol)
   Genes: folK [WP_011157344_1]

5. Dihydropteroate synthase, EC 2.5.1.15
   4-Aminobenzoate + 2 Amino 4 hydroxy 6 hydroxymethyl 7 8 dihydropteridine diphosphate C7H8N5O8P2 -> Dihydropteroate + Diphosphate  (cytosol)
   Genes: folK [WP_011157344_1] or folP [WP_011157346_1]

6. Methylenetetrahydrofolate dehydrogenase (NADP), EC 1.5.1.5
   5,10-Methylenetetrahydrofolate + NADP+ <-> 5,10-Methenyltetrahydrofolate + NADPH  (cytosol)
   Genes: folD [WP_011155981_1]

7. Methenyltetrahydrofolate cyclohydrolase, EC 3.5.4.9
   H2O + 5,10-Methenyltetrahydrofolate <-> 10-Formyltetrahydrofolate + H+  (cytosol)
   Genes: folD [WP_011155981_1]

8. Formyltetrahydrofolate deformylase, EC 3.5.1.10
   10-Formyltetrahydrofolate + H2O -> Formate + H+ + 5,6,7,8-Tetrahydrofolate  (cytosol)
   Genes: purU [WP_011159567_1]

9. Tetrahydrofolate aminomethyltransferase, EC 2.1.2.10
   H2O + 5,10-Methenyltetrahydrofolate -> 5-Formyltetrahydrofolate + H+  (cytosol)
   Genes: glyA [WP_011158275_1] or I8G32_RS14380 [WP_011158347_1]

10. 5 formethyltetrahydrofolate cyclo ligase, EC 6.3.3.2
   5-Formyltetrahydrofolate + ATP -> ADP + 5,10-Methenyltetrahydrofolate + Phosphate  (cytosol)
   Genes: I8G32_RS23010 [WP_011159988_1]

11. 5-Formyltetrahydrofolate, EC 2.1.2.5
   5-Formyltetrahydrofolate + L-Glutamate + H+ -> 5,6,7,8-Tetrahydrofolate + N-Formyl-L-glutamate  (cytosol)

12. Methylenetetrahydrofolate dehydrogenase  NAD, EC 1.5.1.15
   5,10-Methylenetetrahydrofolate + NAD+ -> 5,10-Methenyltetrahydrofolate + NADH  (cytosol)
   Genes: WP_011160165.1

13. 5,10-methylenetetrahydrofolate reductase (NADH), EC 1.5.1.20
   2 H+ + 5,10-Methylenetetrahydrofolate + NADH -> 5-Methyltetrahydrofolate + NAD+  (cytosol)
   Genes: metF [WP_011159240_1]

14. 5,10-methylenetetrahydrofolate reductase (NADH), EC 1.5.1.20
   H+ + 5,10-Methylenetetrahydrofolate + NADH -> 5-Methyltetrahydrofolate + NAD+  (cytosol)
   Genes: metF [WP_011159240_1]